2702.154 (emmamglass/bacterialvaginosis_interactions): Metabolism of xenobiotics by cytochrome P450
Organism: Gardnerella vaginalis
20 reactions and 2 genes.
The model file names no subsystems; reactions are grouped by the subsystem or pathway that their identifiers have in BiGG, VMH, KEGG or MetaCyc, so a group may be only a fragment of its pathway.
Gene identifiers with a prefix, such as abs:AZOBR_p1130155, appear to be sequence matches in KEGG and can belong to other species.

1. glutathione-S-transferase (rxn16246_c), EC 2.5.1.18
   GSH + 2,3-Epoxyaflatoxin B1 <-> Aflatoxin B1exo-8,9-epoxide-GSH  (cytosol)
   Genes: abs:AZOBR_p1130155

2. 1,1-Dichloroethylene-Epoxide:Glutathione S-(Chloroepoxyethyl)Transferase [2-(S-Glutathionyl)Acetyl-Chloride-Forming] (rxn04895_c), EC 2.5.1.18
   2,2-Dichlorooxirane + GSH <-> 2-(S-Glutathionyl)acetyl chloride + Cl- + H+  (cytosol)
   Genes: abs:AZOBR_p1130155

3. Trichloroethene:Glutathione S-(1,2-Dichlorovinyl)Transferase (rxn04903_c), EC 2.5.1.18
   TCE + GSH <-> DCVG + H+ + Cl-  (cytosol)
   Genes: abs:AZOBR_p1130155

4. 2-(S-Glutathionyl)Acetyl-Chloride:Glutathione 2-(S-Glutathionyl)Acetyltransferase (rxn07181_c), EC 2.5.1.18
   GSH + 2-(S-Glutathionyl)acetyl chloride <-> 2-(S-Glutathionyl)acetyl glutathione + H+ + Cl-  (cytosol)
   Genes: abs:AZOBR_p1130155

5. Chloroacetyl-Chloride:Glutathione S-Chloroacetyltransferase (rxn04896_c), EC 2.5.1.18
   Chloroacetyl chloride + GSH <-> S-(2-Chloroacetyl)glutathione + H+ + Cl-  (cytosol)
   Genes: abs:AZOBR_p1130155

6. 1-Nitro-5-Hydroxy-6-Glutathionyl-5,6-Dihydronaphthalene Glutathione-Lyase (Epoxide-Forming) (rxn04832_c), EC 2.5.1.18
   1-Nitronaphthalene-5,6-oxide + GSH <-> 1-Nitro-5-hydroxy-6-glutathionyl-5,6-dihydronaphthalene  (cytosol)
   Genes: abs:AZOBR_p1130155

7. 1-Nitro-7-Hydroxy-8-Glutathionyl-7,8-Dihydronaphthalene Glutathione-Lyase (Epoxide-Forming) (rxn04830_c), EC 2.5.1.18
   1-Nitronaphthalene-7,8-oxide + GSH <-> 1-Nitro-7-hydroxy-8-glutathionyl-7,8-dihydronaphthalene  (cytosol)
   Genes: abs:AZOBR_p1130155

8. 2,3-Dihydro-2-S-Glutathionyl-3-Hydroxy Bromobenzene Glutathione-Lyase (Epoxide-Forming) (rxn04873_c), EC 2.5.1.18
   Bromobenzene-2,3-oxide + GSH <-> 2,3-Dihydro-2-S-glutathionyl-3-hydroxy bromobenzene  (cytosol)
   Genes: abs:AZOBR_p1130155

9. 7,8-dihydro-7-hydroxy-8-S-glutathionyl-benzo[a]pyrene hydrolase (rxn15652_c), EC 2.5.1.18
   Benzo[a]pyrene-cis-7,8-dihydrodiol + GSH <-> 7,8-Dihydro-7-hydroxy-8-S-glutathionyl-benzo[a]pyrene + H2O  (cytosol)
   Genes: abs:AZOBR_p1130155

10. (1S)-Hydroxy-(2S)-Glutathionyl-1,2-Dihydronaphthalene Glutathione-Lyase (Epoxide-Forming) (rxn04811_c), EC 2.5.1.18
   (1S,2R)-Naphthalene epoxide + GSH <-> (1S)-Hydroxy-(2S)-glutathionyl-1,2-dihydronaphthalene  (cytosol)
   Genes: abs:AZOBR_p1130155

11. S-(2,2-Dichloro-1-Hydroxy)Ethyl-Glutathione 2,2-Dichloroacetaldehyde-Lyase (Glutathione-Forming) (rxn04894_c), EC 2.5.1.18
   2,2-Dichloroacetaldehyde + GSH <-> S-(2,2-Dichloro-1-hydroxy)ethyl glutathione  (cytosol)
   Genes: abs:AZOBR_p1130155

12. 4,5-Dihydro-4-Hydroxy-5-S-Glutathionyl-Benzo[A]Pyrene Glutathione-Lyase (Epoxide-Forming) (rxn04886_c), EC 2.5.1.18
   Benzo[a]pyrene-4,5-oxide + GSH <-> 4,5-Dihydro-4-hydroxy-5-S-glutathionyl-benzo[a]pyrene  (cytosol)
   Genes: abs:AZOBR_p1130155

13. 2-Bromoacetaldehyde:Glutathione S-(Formylmethyl)Transferase (rxn31883_c), EC 2.5.1.18
   2-Bromoacetaldehyde + GSH <-> HBr + S-(Formylmethyl)glutathione + H+  (cytosol)
   Genes: abs:AZOBR_p1130155

14. 1,2-Dibromoethane:Glutathione Ethylenetransferase (rxn32152_c), EC 2.5.1.18
   1,2-Dibromoethane + GSH <-> Glutathione episulfonium ion + H+ + 2 HBr  (cytosol)
   Genes: abs:AZOBR_p1130155

15. (1R)-Glutathionyl-(2R)-Hydroxy-1,2-Dihydronaphthalene Glutathione-Lyase (Epoxide-Forming) (rxn04810_c), EC 2.5.1.18
   GSH + (1S,2R)-Naphthalene epoxide <-> (1R)-Glutathionyl-(2R)-hydroxy-1,2-dihydronaphthalene  (cytosol)
   Genes: abs:AZOBR_p1130155

16. 3,4-Dihydro-3-Hydroxy-4-S-Glutathionyl Bromobenzene Glutathione-Lyase (Epoxide-Forming) (rxn04872_c), EC 2.5.1.18
   Bromobenzene-3,4-oxide + GSH <-> 3,4-Dihydro-3-hydroxy-4-S-glutathionyl bromobenzene  (cytosol)
   Genes: abs:AZOBR_p1130155

17. 1-Nitro-5-Glutathionyl-6-Hydroxy-5,6-Dihydronaphthalene Glutathione-Lyase (Epoxide-Forming) (rxn04833_c), EC 2.5.1.18
   GSH + 1-Nitronaphthalene-5,6-oxide <-> 1-Nitro-5-glutathionyl-6-hydroxy-5,6-dihydronaphthalene  (cytosol)
   Genes: abs:AZOBR_p1130155

18. (1R)-Hydroxy-(2R)-Glutathionyl-1,2-Dihydronaphthalene Glutathione-Lyase (Epoxide-Forming) (rxn04809_c), EC 2.5.1.18
   (1R,2S)-Naphthalene epoxide + GSH <-> (1R)-Hydroxy-(2R)-glutathionyl-1,2-dihydronaphthalene  (cytosol)
   Genes: abs:AZOBR_p1130155

19. 1-Nitro-7-Glutathionyl-8-Hydroxy-7,8-Dihydronaphthalene Glutathione-Lyase (Epoxide-Forming) (rxn04831_c), EC 2.5.1.18
   GSH + 1-Nitronaphthalene-7,8-oxide <-> 1-Nitro-7-glutathionyl-8-hydroxy-7,8-dihydronaphthalene  (cytosol)
   Genes: abs:AZOBR_p1130155

20. Trichloroethanol:NAD+ oxidoreductase (rxn32682_c), EC 1.1.1.1
   Chloral hydrate + NADH + H+ <-> Trichloroethanol + H2O + NAD  (cytosol)
   Genes: gvg:HMPREF0421_20841

Genes: abs:AZOBR_p1130155, gvg:HMPREF0421_20841